# Glycerophospholipid metabolism - Campylobacter lari NCTC 11845
KEGG pathway cln00564
Organism: Campylobacter lari NCTC 11845 (Prokaryotes > Bacteria > Campylobacterota > Campylobacter)
Genes are placed on KEGG's reference pathway by orthology. The organism may not use every step.
Class: Metabolism > Lipid metabolism

[Phosphatidylcholine (PC) biosynthesis, PE => PC (module M00091, complete in this genome)]
1. Phosphatidylethanolamine => Phosphatidyl-N-methylethanolamine. S-Adenosyl-L-methionine + Phosphatidylethanolamine <=> S-Adenosyl-L-homocysteine + Phosphatidyl-N-methylethanolamine (R02056, EC 2.1.1.17). Catalysed by phosphatidylethanolamine/phosphatidyl-N-methylethanolamine N-methyltransferase: UPTC3659_0531.
2. Phosphatidyl-N-methylethanolamine => Phosphatidyl-N-dimethylethanolamine. S-Adenosyl-L-methionine + Phosphatidyl-N-methylethanolamine <=> S-Adenosyl-L-homocysteine + Phosphatidyl-N-dimethylethanolamine (R03424, EC 2.1.1.71). Catalysed by phosphatidylethanolamine/phosphatidyl-N-methylethanolamine N-methyltransferase: UPTC3659_0531.
3. Phosphatidyl-N-dimethylethanolamine => Phosphatidylcholine. S-Adenosyl-L-methionine + Phosphatidyl-N-dimethylethanolamine <=> S-Adenosyl-L-homocysteine + Phosphatidylcholine (R01320, EC 2.1.1.71). Catalysed by phosphatidylethanolamine/phosphatidyl-N-methylethanolamine N-methyltransferase: UPTC3659_0531.

[Phosphatidylethanolamine (PE) biosynthesis, PA => PS => PE (module M00093, complete in this genome)]
1. Phosphatidate => CDP-diacylglycerol. CTP + Phosphatidate <=> Diphosphate + CDP-diacylglycerol (R01799, EC 2.7.7.41). Catalysed by phosphatidate cytidylyltransferase: cdsA (UPTC3659_1747).
2. CDP-diacylglycerol => Phosphatidylserine. CDP-diacylglycerol + L-Serine <=> CMP + Phosphatidylserine (R01800, EC 2.7.8.8). Catalysed by CDP-diacylglycerol---serine O-phosphatidyltransferase: pssA (UPTC3659_1483).
3. Phosphatidylserine => Phosphatidylethanolamine. Phosphatidylserine <=> Phosphatidylethanolamine + CO2 (R02055, EC 4.1.1.65). Catalysed by phosphatidylserine decarboxylase: psd (UPTC3659_0609), UPTC3659_1482.

[Further reactions]
1,2-Diacyl-sn-glycerol => Phosphatidate. ATP + 1,2-Diacyl-sn-glycerol <=> ADP + Phosphatidate (R02240, EC 2.7.1.107). Catalysed by diacylglycerol kinase (ATP): dgkA (UPTC3659_0060).
sn-Glycerol 3-phosphate <=> Glycerone phosphate. sn-Glycerol 3-phosphate + NAD+ <=> Glycerone phosphate + NADH + H+ (R00842, EC 1.1.1.94). Catalysed by glycerol-3-phosphate dehydrogenase (NAD(P)+): gpsA (UPTC3659_1435).
1-Acyl-sn-glycerol 3-phosphate => Phosphatidate. Phosphatidate + CoA <=> 1-Acyl-sn-glycerol 3-phosphate + Acyl-CoA (R02241, EC 2.3.1.51). Catalysed by 1-acyl-sn-glycerol-3-phosphate acyltransferase: plsC (UPTC3659_0812).
sn-Glycerol 3-phosphate <=> Glycerone phosphate. sn-Glycerol 3-phosphate + NADP+ <=> Glycerone phosphate + NADPH + H+ (R00844, EC 1.1.1.94). Catalysed by glycerol-3-phosphate dehydrogenase (NAD(P)+): gpsA.
sn-Glycerol 3-phosphate => 1-Acyl-sn-glycerol 3-phosphate. Acyl phosphate + sn-Glycerol 3-phosphate <=> 1-Acyl-sn-glycerol 3-phosphate + Orthophosphate (R12241, EC 2.3.1.275). Catalysed by acyl phosphate:glycerol-3-phosphate acyltransferase: plsY (UPTC3659_0197).
2-Acyl-sn-glycero-3-phosphoethanolamine => Phosphatidylethanolamine. Acyl-[acyl-carrier protein] + 2-Acyl-sn-glycero-3-phosphoethanolamine <=> Acyl-carrier protein + Phosphatidylethanolamine (R04864, EC 2.3.1.40). Catalysed by acyl-[acyl-carrier-protein]-phospholipid O-acyltransferase / long-chain-fatty-acid--[acyl-carrier-protein] ligase: aas (UPTC3659_1130).
CDP-diacylglycerol => Phosphatidylglycerophosphate. CDP-diacylglycerol + sn-Glycerol 3-phosphate <=> CMP + Phosphatidylglycerophosphate (R01801, EC 2.7.8.5). Catalysed by CDP-diacylglycerol---glycerol-3-phosphate 3-phosphatidyltransferase: pgsA (UPTC3659_0720).
Phosphatidylglycerophosphate => Phosphatidylglycerol. Phosphatidylglycerophosphate + H2O <=> Phosphatidylglycerol + Orthophosphate (R02029, EC 3.1.3.27). Catalysed by phosphatidylglycerophosphatase A: pgpA (UPTC3659_0261).

[Compounds on the reference map, across all species]
Acyl-CoA; L-Serine; Acetaldehyde; sn-Glycerol 3-phosphate; Glycerone phosphate; Choline; Phosphatidylcholine; Ethanolamine; CDP-diacylglycerol; CDP-choline; Phosphatidylglycerol; Ethanolamine phosphate; Phosphatidylethanolamine; Phosphatidate; CDP-glycerol; CDP-ethanolamine; Choline phosphate; sn-Glycerol 1-phosphate; 1,2-Diacyl-sn-glycerol; sn-Glycero-3-phosphocholine; 1-Acyl-sn-glycerol 3-phosphate; 1-Phosphatidyl-D-myo-inositol; N-Methylethanolamine phosphate; sn-Glycero-3-phosphoethanolamine; Phosphatidyl-N-methylethanolamine; Acetylcholine; Phosphatidylserine; Acylglycerone phosphate; 1-Acylglycerophosphoinositol; L-Serine-phosphoethanolamine; Phosphatidylglycerophosphate; 2-Acyl-sn-glycerol 3-phosphate; 1-Acyl-sn-glycero-3-phosphocholine; 2-Acyl-sn-glycero-3-phosphocholine; Phosphatidyl-N-dimethylethanolamine; 1-Acyl-sn-glycero-3-phosphoethanolamine; 3-(O-Geranylgeranyl)-sn-glycerol 1-phosphate; 2,3-Bis-(O-geranylgeranyl)-sn-glycerol 1-phosphate; 2-Acyl-sn-glycero-3-phosphoethanolamine; 2-Acyl-sn-glycero-3-phosphoserine; Aminoacyl-phosphatidylglycerol; Cardiolipin; Triethanolamine; Diethanolamine; Phosphodimethylethanolamine; CDP-2,3-bis-(O-geranylgeranyl)-sn-glycerol; 1-Acyl-sn-glycero-3-phosphoserine; 1-Acyl-sn-glycero-3-phosphoglycerol; Monolysocardiolipin; Diacylglycerylhomoserine; Diacylglyceryl-N,N,N-trimethylhomoserine; 2,3-Bis-(O-geranylgeranyl)-sn-glycero-1-phospho-L-serine; 2,3-Bis-(O-phytanyl)-sn-glycerol 1-phosphate; Heptaprenylglyceryl phosphate; Heptaprenylglycerol; Diacetylheptaprenylglycerol

[Modules complete in this genome]
Phosphatidylcholine (PC) biosynthesis, PE => PC (M00091)
Phosphatidylethanolamine (PE) biosynthesis, PA => PS => PE (M00093)

[Related pathways]
Glycolysis / Gluconeogenesis; Glycine, serine and threonine metabolism; Glycerolipid metabolism; Pyruvate metabolism
